Arabidopsis_thaliana_SEED_model (jordandowell/MetabolicConstraintCobra): C4 photosynthetic carbon assimilation cycle, NAD-ME type
Organism: Arabidopsis thaliana
4 reactions.
The model file names no subsystems; reactions are grouped by the subsystem or pathway that their identifiers have in BiGG, VMH, KEGG or MetaCyc, so a group may be only a fragment of its pathway.

1. L-alanine transport via diffusion (extracellular to periplasm) (rxn08104_d0)
   L-Alanine [stroma_0] <-> L-Alanine [cytosol_0]
   Genes: unknown gene

2. L-aspartate transport via diffusion (extracellular to periplasm) (rxn08170_d0)
   L-Aspartate [stroma_0] <-> L-Aspartate [cytosol_0]
   Genes: unknown gene

3. L-aspartate transport via diffusion (extracellular to periplasm) (rxn08170_m0)
   L-Aspartate [mitochondria_0] <-> L-Aspartate [cytosol_0]
   Genes: unknown gene

4. L-aspartate transport via diffusion (extracellular to periplasm) (rxn08170_x0)
   L-Aspartate [peroxisome_0] <-> L-Aspartate [cytosol_0]
   Genes: unknown gene